One subsystem of 1307428.4 (emmamglass/Bacterial_Pathogens_GENRE_Database), a genome-scale metabolic model of Fusobacterium nucleatum subsp. nucleatum ChDC F316: 9 reactions and 9 genes.
The model file names no subsystems; reactions are grouped by the subsystem or pathway that their identifiers have in BiGG, VMH, KEGG or MetaCyc, so a group may be only a fragment of its pathway.
Gene identifiers with a prefix, such as fnu:FN1464, appear to be sequence matches in KEGG and can belong to other species.

1. 1-Deoxy-D-Xylulose-5-Phosphate Synthase, EC 2.2.1.7
   Glyceraldehyde3-phosphate + Pyruvate + H+ -> 1-deoxy-D-xylulose5-phosphate + CO2  (cytosol)
   Genes: fnu:FN1464 or fnu:FN1208

2. Hydroxymethylpyrimidine Kinase (Phosphorylating), EC 2.7.1.49
   Toxopyrimidine + ATP <-> ADP + H+ + 4-Amino-5-phosphomethyl-2-methylpyrimidine  (cytosol)
   Genes: fnu:FN1759

3. Hydroxymethylpyrimidine Phosphokinase, EC 2.7.4.7
   4-Amino-5-phosphomethyl-2-methylpyrimidine + ATP <-> 4-Amino-2-methyl-5-diphosphomethylpyrimidine + ADP  (cytosol)
   Genes: fnu:FN1759

4. Tmp-Ppase, EC 2.5.1.3
   4-Methyl-5--2-phosphoethyl-thiazole + H+ + 4-Amino-2-methyl-5-diphosphomethylpyrimidine <-> Thiamine phosphate + PPi  (cytosol)
   Genes: fnu:FN1752 or fnu:FN1758

5. Rxnqt-4191.D, EC 3.1.3.-, 3.1.3.100, 3.1.3.2
   H2O + Thiamine phosphate -> Phosphate + H+ + Thiamin  (cytosol)
   Genes: fnu:FN0679 or psuu:Psuf_007680

6. Thiamine Pyrophosphokinase, EC 2.7.6.2
   Thiamin + ATP <-> AMP + TPP + H+  (cytosol)
   Genes: fnu:FN0890

7. Thiamin Diphosphate Phosphohydrolase, EC 3.6.1.15
   H2O + TPP <-> Phosphate + H+ + Thiamine phosphate  (cytosol)
   Genes: fnu:FN0679 or psuu:Psuf_007680

8. rxn40428_c
   4-Amino-5-phosphomethyl-2-methylpyrimidine -> Pyridoxal phosphate + L-Histidine  (cytosol)

9. rxn02485
   Toxopyrimidine -> AIR  (cytosol)
   Genes: fnu:FN1757

Subsystem: Thiamine metabolism